# Cardiolipin Biosynthesis CL(i-12:0/13:0/i-13:0/i-15:0) (SMP0306181)

Organism: Mus musculus
Category: Metabolite Pathway / Metabolic

## Description
Cardiolipin (CL) is an important component of the inner mitochondrial membrane where it constitutes about 20% of the total lipid composition. It is essential for the optimal function of numerous enzymes that are involved in mitochondrial energy metabolism (Wikipedia). Cardiolipin biosynthesis occurs mainly in the mitochondria, but there also exists an alternative synthesis route for CDP-diacylglycerol that takes place in the endoplasmic reticulum. This second route may supplement this pathway. All membrane-localized enzymes are coloured dark green in the image. First, dihydroxyacetone phosphate (or glycerone phosphate) from glycolysis is used by the cytosolic enzyme glycerol-3-phosphate dehydrogenase [NAD(+)] to synthesize sn-glycerol 3-phosphate. Second, the mitochondrial outer membrane enzyme glycerol-3-phosphate acyltransferase esterifies an acyl-group to the sn-1 position of sn-glycerol 3-phosphate to form 1-acyl-sn-glycerol 3-phosphate (lysophosphatidic acid or LPA). Third, the enzyme 1-acyl-sn-glycerol-3-phosphate acyltransferase converts LPA into phosphatidic acid (PA or 1,2-diacyl-sn-glycerol 3-phosphate) by esterifying an acyl-group to the sn-2 position of the glycerol backbone. PA is then transferred to the inner mitochondrial membrane to continue cardiolipin synthesis. Fourth, magnesium-dependent phosphatidate cytidylyltransferase catalyzes the conversion of PA into CDP-diacylglycerol. Fifth, CDP-diacylglycerol--glycerol-3-phosphate 3-phosphatidyltransferase synthesizes phosphatidylglycerophosphate (PGP). Sixth, phosphatidylglycerophosphatase and protein-tyrosine phosphatase dephosphorylates PGP to form phosphatidylglycerol (PG). Last, cardiolipin synthase catalyzes the synthesis of cardiolipin by transferring a phosphatidyl group from a second CDP-diacylglycerol to PG. It requires a divalent metal cation cofactor.

## Proteins
Glycerol-3-phosphate dehydrogenase [NAD(+)], cytoplasmic (Gpd1, P13707); Glycerol-3-phosphate dehydrogenase [NAD(+)], cytoplasmic (Gpd1, Q5DTS5); 1-Acyl-sn-glycerol-3-phosphate acyltransferase epsilon (Agpat5, Q9D1E8); 1-acyl-sn-glycerol-3-phosphate acyltransferase epsilon (Agpat5, Q8CGN6); Phosphatidate cytidylyltransferase 2 (Cds2, Q99L43); Phosphatidate cytidylyltransferase 2 (Cds2, Q6NSU1); CDP-diacylglycerol--glycerol-3-phosphate 3-phosphatidyltransferase, mitochondrial (Pgs1, Q8BHF7); CDP-diacylglycerol--glycerol-3-phosphate 3-phosphatidyltransferase, mitochondrial (Pgs1, Q8R4R7); Phosphatidylglycerophosphatase and protein-tyrosine phosphatase 1 (Ptpmt1, Q66GT5); Phosphatidylglycerophosphatase and protein-tyrosine phosphatase 1 (Ptpmt1, Q9D622); Glycerol-3-phosphate acyltransferase; Cardiolipin synthase

## Genes in the diagram
Gpam, Crls1

## Metabolites
CDP-DG(i-13:0/i-15:0); Coenzyme A; Cytidine monophosphate; Cytidine triphosphate; Dihydroxyacetone phosphate; Glycerol 3-phosphate; Hydrogen Ion; Isododecanoyl-CoA; LysoPA(i-12:0/0:0); NAD; NADH; PG(16:0/16:0); Phosphate; Pyrophosphate; Tridecanoyl-CoA; Water

## Reactions among these elements
1. Dihydroxyacetone phosphate + NADH => Glycerol 3-phosphate + NAD; enzyme: Glycerol-3-phosphate dehydrogenase [NAD(+)], cytoplasmic (Gpd1)
2. Isododecanoyl-CoA + Glycerol 3-phosphate => Coenzyme A + LysoPA(i-12:0/0:0); enzyme: Glycerol-3-phosphate acyltransferase

## References
PMID 3027100, PMID 3755721, PMID 3015943, PMID 1721057, PMID 16682971, PMID 16141072